Generated from BioCyc Pathway/Genome Database (bernardnguyen/RetSynth): gentamicin biosynthesis
Organism: an organism or community that the file does not name
12 reactions and 4 genes.

reaction | equation | compartment | EC | gene rule | PMID
gentamycin A2 synthase | paromamine + UDP-alpha-D-xylose → gentamicin A2 + UDP + H+ | CCO-CYTOSOL | 2.4.2.- | G-15082 | -
RXN-13233 | gentamicin A2 + S-adenosyl-L-methionine + oxygen + L-glutamate → gentamicin A + S-adenosyl-L-homocysteine + hydrogen peroxide + 2-oxoglutarate + H+ | CCO-CYTOSOL | - | G-15084 | -
gentamycin A methyltransferase | gentamicin A + S-adenosyl-L-methionine → gentamicin X2 + S-adenosyl-L-homocysteine + H+ | CCO-CYTOSOL | 2.1.1.- | - | -
gentamycin X2 methyltransferase | gentamicin X2 + S-adenosyl-L-methionine → G-418 + S-adenosyl-L-homocysteine + H+ | CCO-CYTOSOL | 2.1.1.- | G-15083 | -
RXN-13238 | G-418 + oxygen + L-glutamate → JI-20B + hydrogen peroxide + 2-oxoglutarate | CCO-CYTOSOL | - | - | -
RXN-13239 | JI-20B + 2 a reduced electron acceptor → gentamicin C2 + 2 H2O + 2 an oxidized electron acceptor | CCO-CYTOSOL | - | - | -
gentamicin C2 epimerase | gentamicin C2 → gentamicin C2a | CCO-CYTOSOL | 5.1.99.- | - | -
RXN-13240 | gentamicin C2 + S-adenosyl-L-methionine → gentamicin C1 + S-adenosyl-L-homocysteine + H+ | CCO-CYTOSOL | 2.1.1.- | - | -
RXN-13236 | gentamicin X2 + oxygen + L-glutamate → JI-20A + hydrogen peroxide + 2-oxoglutarate | CCO-CYTOSOL | - | - | -
RXN-14345 | JI-20A + ATP → 3'-phospho-JI-20A + ADP + H+ | CCO-CYTOSOL | - | G-15930 | -
RXN-13237 | 3'-phospho-JI-20A + 2 a reduced electron acceptor → gentamicin C1a + 2 an oxidized electron acceptor + phosphate + H2O | CCO-CYTOSOL | - | - | -
RXN-14346 | gentamicin C1a + S-adenosyl-L-methionine → gentamicin C2b + S-adenosyl-L-homocysteine + H+ | CCO-CYTOSOL | 2.1.1.- | - | -